Reactions with no subsystem in Saccharomyces cerevisiae S288C (part 39 of 132)
Subsystem of modelSCE_Amylase (edkerk/pcSecYeastSpecies), a genome-scale metabolic model of Saccharomyces cerevisiae S288C. It holds 21266 reactions and 874 genes.

7571. YJR077C Misfolding (YJR077C_misfold_m)
   YJR077C_folding -> YJR077C_misfolding  (mitochondrion)

7572. YJR077C Misfolding (YJR077C_degradation_misfolding_m)
   YJR077C_misfolding -> YJR077C_subunit  (mitochondrion)

7573. YJR095W folding into m (YJR095W_folding_m)
   YJR095W_peptide -> YJR095W_folding  (mitochondrion)

7574. YJR095W Misfolding (YJR095W_misfold_m)
   YJR095W_folding -> YJR095W_misfolding  (mitochondrion)

7575. YJR095W Misfolding (YJR095W_degradation_misfolding_m)
   YJR095W_misfolding -> YJR095W_subunit  (mitochondrion)

7576. YJR104C_DSB_PDI_BIP_NEFS_complex Formation of folding complex with Kar2ATP and disulfide bond formation (YJR104C_DSB_sec_BIP_NEFS_complex)
   3.875 H2O + 3.875 ATP + YJR104C -> 3.875 H+ + 3.875 phosphate + 3.875 ADP + YJR104C_Kar2ATPcplx  (endoplasmic reticulum)

7577. YJR104C DSB ERAD sec Dsk2p Rad23p Uba1p complex (YJR104C_ERAD7C_sec_Dsk2p_Rad23p_Uba1p_complex)
   YJR104C_DSB_misf_G6 -> YJR104C_misfolding  (cytoplasm)

7578. YJR104C_degradation_misfolding_c
   YJR104C_misfolding -> YJR104C_subunit  (cytoplasm)

7579. r_YJR104C_subunit_degradation
   200 H2O + 200 ATP + YJR104C_subunit -> 200 H+ + 200 phosphate + 10 L-glutamate + 3 L-methionine + 13 L-alanine + 3 L-glutamine + 200 ADP + 9 L-aspartate + 22 L-glycine + 4 L-arginine + 8 L-asparagine + 11 L-serine + 2 L-cysteine + 6 L-histidine + 6 L-isoleucine + 8 L-proline + 10 L-threonine + L-tyrosine + 6 L-leucine + 10 L-lysine + 6 L-phenylalanine + 17 L-valine  (cytoplasm)

7580. YJR104C_DSB Mature (YJR104C_Mature)
   YJR104C_DSB -> YJR104C_DSB_mature  (Golgi)

7581. YJR105W folding into n (YJR105W_folding_n)
   YJR105W_peptide -> YJR105W_folding  (nucleus)

7582. YJR105W Misfolding (YJR105W_misfold_n)
   YJR105W_folding -> YJR105W_misfolding  (nucleus)

7583. YJR105W Misfolding (YJR105W_degradation_misfolding_n)
   YJR105W_misfolding -> YJR105W_subunit  (nucleus)

7584. YJR121W folding into m (YJR121W_folding_m)
   YJR121W_peptide -> YJR121W_folding  (mitochondrion)

7585. YJR121W Misfolding (YJR121W_misfold_m)
   YJR121W_folding -> YJR121W_misfolding  (mitochondrion)

7586. YJR121W Misfolding (YJR121W_degradation_misfolding_m)
   YJR121W_misfolding -> YJR121W_subunit  (mitochondrion)

7587. YJR131W_DSB_PDI_BIP_NEFS_complex Formation of folding complex with Kar2ATP and disulfide bond formation (YJR131W_DSB_sec_BIP_NEFS_complex)
   13.75 H2O + 13.75 ATP + YJR131W -> 13.75 H+ + 13.75 phosphate + 13.75 ADP + YJR131W_Kar2ATPcplx  (endoplasmic reticulum)

7588. YJR131W_degradation_misfolding_c
   YJR131W_misfolding -> YJR131W_subunit  (cytoplasm)

7589. r_YJR131W_subunit_degradation
   686 H2O + 686 ATP + YJR131W_subunit -> 686 H+ + 686 phosphate + 38 L-glutamate + 16 L-methionine + 22 L-alanine + 14 L-glutamine + 686 ADP + 33 L-aspartate + 36 L-glycine + 24 L-arginine + 21 L-asparagine + 47 L-serine + 5 L-cysteine + 18 L-histidine + 23 L-isoleucine + 19 L-proline + 33 L-threonine + 13 L-tryptophan + 29 L-tyrosine + 60 L-leucine + 27 L-lysine + 27 L-phenylalanine + 24 L-valine  (cytoplasm)

7590. YJR131W DSB M8 GLNG Golgi N linked glycosylation I sec Och1p complex (YJR131W_GLNG_Golgi_N_linked_glycosylation_I_sec_Och1p_complex)
   3 GDP-alpha-D-mannose + YJR131W_DSB_M8 -> 3 GDP + YJR131W_DSB_M8_GNG_G1  (Golgi)

7591. YJR131W DSB M8 GLNG Golgi N linked glycosylation II sec MPOLI complex (YJR131W_GLNG_Golgi_N_linked_glycosylation_II_sec_MPOLI_complex)
   27 GDP-alpha-D-mannose + YJR131W_DSB_M8_GNG_G1 -> 27 GDP + YJR131W_DSB_M8_GNG_G2  (Golgi)

7592. YJR131W DSB M8 GLNG Golgi N linked glycosylation III sec MPoLII complex (YJR131W_GLNG_Golgi_N_linked_glycosylation_III_sec_MPoLII_complex)
   90 GDP-alpha-D-mannose + YJR131W_DSB_M8_GNG_G2 -> 90 GDP + YJR131W_DSB_M8_GNG_G3  (Golgi)

7593. YJR131W DSB M8 GLNG Golgi N linked glycosylation II sec Mnn1p Mnn2p Mnn5p complex (YJR131W_GLNG_Golgi_N_linked_glycosylation_II_sec_Mnn1p_Mnn2p_Mnn5p_complex)
   3 GDP-alpha-D-mannose + YJR131W_DSB_M8_GNG_G3 -> 3 GDP + YJR131W_DSB_M8_GNG_G4  (Golgi)

7594. YJR131W_DSB_M8_GNG_G4 Mature (YJR131W_Mature)
   YJR131W_DSB_M8_GNG_G4 -> YJR131W_DSB_M8_GNG_G4_mature  (Golgi)

7595. YJR139C folding into n (YJR139C_folding_n)
   YJR139C_peptide -> YJR139C_folding  (nucleus)

7596. YJR139C Misfolding (YJR139C_misfold_n)
   YJR139C_folding -> YJR139C_misfolding  (nucleus)

7597. YJR139C Misfolding (YJR139C_degradation_misfolding_n)
   YJR139C_misfolding -> YJR139C_subunit  (nucleus)

7598. YJR143C_degradation_misfolding_c
   YJR143C_misfolding -> YJR143C_subunit  (cytoplasm)

7599. r_YJR143C_subunit_degradation
   990 H2O + 990 ATP + YJR143C_subunit -> 990 H+ + 990 phosphate + 39 L-glutamate + 13 L-methionine + 47 L-alanine + 22 L-glutamine + 990 ADP + 37 L-aspartate + 36 L-glycine + 25 L-arginine + 25 L-asparagine + 56 L-serine + 11 L-cysteine + 27 L-histidine + 44 L-isoleucine + 41 L-proline + 40 L-threonine + 23 L-tryptophan + 39 L-tyrosine + 74 L-leucine + 44 L-lysine + 59 L-phenylalanine + 61 L-valine  (cytoplasm)

7600. YJR143C M8 GLNG Golgi N linked glycosylation I sec Och1p complex (YJR143C_GLNG_Golgi_N_linked_glycosylation_I_sec_Och1p_complex)
   GDP-alpha-D-mannose + YJR143C_M8 -> GDP + YJR143C_M8_GNG_G1  (Golgi)

7601. YJR143C M8 GLNG Golgi N linked glycosylation II sec MPOLI complex (YJR143C_GLNG_Golgi_N_linked_glycosylation_II_sec_MPOLI_complex)
   9 GDP-alpha-D-mannose + YJR143C_M8_GNG_G1 -> 9 GDP + YJR143C_M8_GNG_G2  (Golgi)

7602. YJR143C M8 GLNG Golgi N linked glycosylation III sec MPoLII complex (YJR143C_GLNG_Golgi_N_linked_glycosylation_III_sec_MPoLII_complex)
   30 GDP-alpha-D-mannose + YJR143C_M8_GNG_G2 -> 30 GDP + YJR143C_M8_GNG_G3  (Golgi)

7603. YJR143C M8 GLNG Golgi N linked glycosylation II sec Mnn1p Mnn2p Mnn5p complex (YJR143C_GLNG_Golgi_N_linked_glycosylation_II_sec_Mnn1p_Mnn2p_Mnn5p_complex)
   GDP-alpha-D-mannose + YJR143C_M8_GNG_G3 -> GDP + YJR143C_M8_GNG_G4  (Golgi)

7604. YJR143C_M8_GNG_G4 Mature (YJR143C_Mature)
   YJR143C_M8_GNG_G4 -> YJR143C_M8_GNG_G4_mature  (Golgi)

7605. YJR152W ERAD misfold sec Kar2p complex (YJR152W_misfold_ERAD_sec_Kar2p_complex)
   14 H2O + 14 ATP + YJR152W -> 14 H+ + 14 phosphate + 14 ADP + YJR152W_misf  (endoplasmic reticulum)

7606. YJR152W_ERAD2B
   YJR152W_misf -> YJR152W_misf_G1  (endoplasmic reticulum)

7607. YJR152W_ER no real function3 (YJR152W_ERAD3B)
   YJR152W_misf_G1 -> YJR152W_misf_G2  (endoplasmic reticulum)

7608. YJR152W_ER no real function4 (YJR152W_ERAD4B)
   YJR152W_misf_G2 -> YJR152W_misf_G3  (endoplasmic reticulum)

7609. YJR152W_GPImisfoldII (YJR152W_ERAD5B)
   YJR152W_misf_G3 -> YJR152W_misf_G4  (endoplasmic reticulum)

7610. YJR152W_Survaliancecplx formation of misfoled protein_Yos9p_Hrd3p_Hrd1p_Usa1p_Der1p (YJR152W_ERADL_sec_Cue1p_Ubc6p_Ubc7p_Yos9p_Hrd1p_Hrd3p_Der1p_Usa1p_complex)
   YJR152W_misf_G4 -> YJR152W_misf_G5  (endoplasmic reticulum)

7611. YJR152W_cycle_accumulation
   YJR152W_misf -> YJR152W_misf2  (endoplasmic reticulum)

7612. YJR152W cycle accumulation sec acc kar2p complex (YJR152W_cycle_accumulation_sec_acc_Kar2p_complex)
   140 H2O + 140 ATP + YJR152W_misf2 -> 140 H+ + 140 phosphate + 140 ADP + YJR152W_misfolding_acc  (endoplasmic reticulum)

7613. YJR152W ERAD sec Dsk2p Rad23p Uba1p complex (YJR152W_ERAD7C_sec_Dsk2p_Rad23p_Uba1p_complex)
   YJR152W_misf_G6 -> YJR152W_misfolding  (cytoplasm)

7614. YJR152W_degradation_misfolding_c
   YJR152W_misfolding -> YJR152W_subunit  (cytoplasm)

7615. r_YJR152W_subunit_degradation
   705 H2O + 705 ATP + YJR152W_subunit -> 705 H+ + 705 phosphate + 27 L-glutamate + 19 L-methionine + 49 L-alanine + 13 L-glutamine + 705 ADP + 18 L-aspartate + 29 L-glycine + 18 L-arginine + 25 L-asparagine + 45 L-serine + 8 L-cysteine + 6 L-histidine + 47 L-isoleucine + 19 L-proline + 28 L-threonine + 12 L-tryptophan + 23 L-tyrosine + 54 L-leucine + 34 L-lysine + 31 L-phenylalanine + 39 L-valine  (cytoplasm)

7616. YJR152W_COPII_TransM_ERGL1B_sec_Sec12p_Sar1p_Sec23p_Sec24p_Bet1p_Bos1p_complex Pre budding complex forming for soluble proteins (YJR152W_COPII_TransM_ERGL1B_sec_Sec12p_Sar1p_Sec23p_Sec24p_Bet1p_Bos1p_complex)
   H2O + GTP + YJR152W -> H+ + phosphate + GDP + YJR152W_COP_coated  (endoplasmic reticulum)

7617. YJR152W Mature (YJR152W_Mature)
   YJR152W -> YJR152W_mature  (Golgi)

7618. YJR153W_degradation_misfolding_c
   YJR153W_misfolding -> YJR153W_subunit  (cytoplasm)

7619. r_YJR153W_subunit_degradation
   445 H2O + 445 ATP + YJR153W_subunit -> 445 H+ + 445 phosphate + 5 L-glutamate + 3 L-methionine + 13 L-alanine + 7 L-glutamine + 445 ADP + 19 L-aspartate + 46 L-glycine + 5 L-arginine + 24 L-asparagine + 48 L-serine + 8 L-cysteine + 5 L-histidine + 28 L-isoleucine + 7 L-proline + 35 L-threonine + 6 L-tryptophan + 7 L-tyrosine + 19 L-leucine + 23 L-lysine + 8 L-phenylalanine + 28 L-valine  (cytoplasm)

7620. YJR153W M8 GLNG Golgi N linked glycosylation I sec Och1p complex (YJR153W_GLNG_Golgi_N_linked_glycosylation_I_sec_Och1p_complex)
   2 GDP-alpha-D-mannose + YJR153W_M8 -> 2 GDP + YJR153W_M8_GNG_G1  (Golgi)

7621. YJR153W M8 GLNG Golgi N linked glycosylation II sec MPOLI complex (YJR153W_GLNG_Golgi_N_linked_glycosylation_II_sec_MPOLI_complex)
   18 GDP-alpha-D-mannose + YJR153W_M8_GNG_G1 -> 18 GDP + YJR153W_M8_GNG_G2  (Golgi)

7622. YJR153W M8 GLNG Golgi N linked glycosylation III sec MPoLII complex (YJR153W_GLNG_Golgi_N_linked_glycosylation_III_sec_MPoLII_complex)
   60 GDP-alpha-D-mannose + YJR153W_M8_GNG_G2 -> 60 GDP + YJR153W_M8_GNG_G3  (Golgi)

7623. YJR153W M8 GLNG Golgi N linked glycosylation II sec Mnn1p Mnn2p Mnn5p complex (YJR153W_GLNG_Golgi_N_linked_glycosylation_II_sec_Mnn1p_Mnn2p_Mnn5p_complex)
   2 GDP-alpha-D-mannose + YJR153W_M8_GNG_G3 -> 2 GDP + YJR153W_M8_GNG_G4  (Golgi)

7624. YJR153W_M8_GNG_G4 Mature (YJR153W_Mature)
   YJR153W_M8_GNG_G4 -> YJR153W_M8_GNG_G4_mature  (Golgi)

7625. YJR158W ERAD misfold sec Kar2p complex (YJR158W_misfold_ERAD_sec_Kar2p_complex)
   14 H2O + 14 ATP + YJR158W -> 14 H+ + 14 phosphate + 14 ADP + YJR158W_misf  (endoplasmic reticulum)

7626. YJR158W_ERAD2B
   YJR158W_misf -> YJR158W_misf_G1  (endoplasmic reticulum)

7627. YJR158W_ER no real function3 (YJR158W_ERAD3B)
   YJR158W_misf_G1 -> YJR158W_misf_G2  (endoplasmic reticulum)

7628. YJR158W_ER no real function4 (YJR158W_ERAD4B)
   YJR158W_misf_G2 -> YJR158W_misf_G3  (endoplasmic reticulum)

7629. YJR158W_GPImisfoldII (YJR158W_ERAD5B)
   YJR158W_misf_G3 -> YJR158W_misf_G4  (endoplasmic reticulum)

7630. YJR158W_Survaliancecplx formation of misfoled protein_Yos9p_Hrd3p_Hrd1p_Usa1p_Der1p (YJR158W_ERADL_sec_Cue1p_Ubc6p_Ubc7p_Yos9p_Hrd1p_Hrd3p_Der1p_Usa1p_complex)
   YJR158W_misf_G4 -> YJR158W_misf_G5  (endoplasmic reticulum)

7631. YJR158W_cycle_accumulation
   YJR158W_misf -> YJR158W_misf2  (endoplasmic reticulum)

7632. YJR158W cycle accumulation sec acc kar2p complex (YJR158W_cycle_accumulation_sec_acc_Kar2p_complex)
   140 H2O + 140 ATP + YJR158W_misf2 -> 140 H+ + 140 phosphate + 140 ADP + YJR158W_misfolding_acc  (endoplasmic reticulum)

7633. YJR158W ERAD sec Dsk2p Rad23p Uba1p complex (YJR158W_ERAD7C_sec_Dsk2p_Rad23p_Uba1p_complex)
   YJR158W_misf_G6 -> YJR158W_misfolding  (cytoplasm)

7634. YJR158W_degradation_misfolding_c
   YJR158W_misfolding -> YJR158W_subunit  (cytoplasm)

7635. r_YJR158W_subunit_degradation
   737 H2O + 737 ATP + YJR158W_subunit -> 737 H+ + 737 phosphate + 28 L-glutamate + 17 L-methionine + 39 L-alanine + 14 L-glutamine + 737 ADP + 15 L-aspartate + 52 L-glycine + 17 L-arginine + 18 L-asparagine + 46 L-serine + 14 L-cysteine + 6 L-histidine + 42 L-isoleucine + 24 L-proline + 27 L-threonine + 13 L-tryptophan + 26 L-tyrosine + 52 L-leucine + 30 L-lysine + 42 L-phenylalanine + 46 L-valine  (cytoplasm)

7636. YJR158W_COPII_TransM_ERGL1B_sec_Sec12p_Sar1p_Sec23p_Sec24p_Bet1p_Bos1p_complex Pre budding complex forming for soluble proteins (YJR158W_COPII_TransM_ERGL1B_sec_Sec12p_Sar1p_Sec23p_Sec24p_Bet1p_Bos1p_complex)
   H2O + GTP + YJR158W -> H+ + phosphate + GDP + YJR158W_COP_coated  (endoplasmic reticulum)

7637. YJR158W Mature (YJR158W_Mature)
   YJR158W -> YJR158W_mature  (Golgi)

7638. YJR160C ERAD misfold sec Kar2p complex (YJR160C_misfold_ERAD_sec_Kar2p_complex)
   15 H2O + 15 ATP + YJR160C -> 15 H+ + 15 phosphate + 15 ADP + YJR160C_misf  (endoplasmic reticulum)

7639. YJR160C_ERAD2B
   YJR160C_misf -> YJR160C_misf_G1  (endoplasmic reticulum)

7640. YJR160C_ER no real function3 (YJR160C_ERAD3B)
   YJR160C_misf_G1 -> YJR160C_misf_G2  (endoplasmic reticulum)

7641. YJR160C_ER no real function4 (YJR160C_ERAD4B)
   YJR160C_misf_G2 -> YJR160C_misf_G3  (endoplasmic reticulum)

7642. YJR160C_GPImisfoldII (YJR160C_ERAD5B)
   YJR160C_misf_G3 -> YJR160C_misf_G4  (endoplasmic reticulum)

7643. YJR160C_Survaliancecplx formation of misfoled protein_Yos9p_Hrd3p_Hrd1p_Usa1p_Der1p (YJR160C_ERADL_sec_Cue1p_Ubc6p_Ubc7p_Yos9p_Hrd1p_Hrd3p_Der1p_Usa1p_complex)
   YJR160C_misf_G4 -> YJR160C_misf_G5  (endoplasmic reticulum)

7644. YJR160C_cycle_accumulation
   YJR160C_misf -> YJR160C_misf2  (endoplasmic reticulum)

7645. YJR160C cycle accumulation sec acc kar2p complex (YJR160C_cycle_accumulation_sec_acc_Kar2p_complex)
   150 H2O + 150 ATP + YJR160C_misf2 -> 150 H+ + 150 phosphate + 150 ADP + YJR160C_misfolding_acc  (endoplasmic reticulum)

7646. YJR160C ERAD sec Dsk2p Rad23p Uba1p complex (YJR160C_ERAD7C_sec_Dsk2p_Rad23p_Uba1p_complex)
   YJR160C_misf_G6 -> YJR160C_misfolding  (cytoplasm)

7647. YJR160C_degradation_misfolding_c
   YJR160C_misfolding -> YJR160C_subunit  (cytoplasm)

7648. r_YJR160C_subunit_degradation
   782 H2O + 782 ATP + YJR160C_subunit -> 782 H+ + 782 phosphate + 32 L-glutamate + 13 L-methionine + 46 L-alanine + 14 L-glutamine + 782 ADP + 25 L-aspartate + 44 L-glycine + 22 L-arginine + 19 L-asparagine + 50 L-serine + 18 L-cysteine + 4 L-histidine + 42 L-isoleucine + 23 L-proline + 39 L-threonine + 16 L-tryptophan + 24 L-tyrosine + 61 L-leucine + 40 L-lysine + 38 L-phenylalanine + 33 L-valine  (cytoplasm)

7649. YJR160C_COPII_TransM_ERGL1B_sec_Sec12p_Sar1p_Sec23p_Sec24p_Bet1p_Bos1p_complex Pre budding complex forming for soluble proteins (YJR160C_COPII_TransM_ERGL1B_sec_Sec12p_Sar1p_Sec23p_Sec24p_Bet1p_Bos1p_complex)
   H2O + GTP + YJR160C -> H+ + phosphate + GDP + YJR160C_COP_coated  (endoplasmic reticulum)

7650. YJR160C Mature (YJR160C_Mature)
   YJR160C -> YJR160C_mature  (Golgi)

7651. YKL004W_degradation_misfolding_c
   YKL004W_misfolding -> YKL004W_subunit  (cytoplasm)

7652. r_YKL004W_subunit_degradation
   521 H2O + 521 ATP + YKL004W_subunit -> 521 H+ + 521 phosphate + 8 L-glutamate + 11 L-methionine + 29 L-alanine + 7 L-glutamine + 521 ADP + 20 L-aspartate + 19 L-glycine + 8 L-arginine + 14 L-asparagine + 39 L-serine + 7 L-cysteine + 9 L-histidine + 25 L-isoleucine + 29 L-proline + 25 L-threonine + 10 L-tryptophan + 22 L-tyrosine + 47 L-leucine + 13 L-lysine + 36 L-phenylalanine + 24 L-valine  (cytoplasm)

7653. YKL004W M8 GLNG Golgi N linked glycosylation I sec Och1p complex (YKL004W_GLNG_Golgi_N_linked_glycosylation_I_sec_Och1p_complex)
   GDP-alpha-D-mannose + YKL004W_M8 -> GDP + YKL004W_M8_GNG_G1  (Golgi)

7654. YKL004W M8 GLNG Golgi N linked glycosylation II sec MPOLI complex (YKL004W_GLNG_Golgi_N_linked_glycosylation_II_sec_MPOLI_complex)
   9 GDP-alpha-D-mannose + YKL004W_M8_GNG_G1 -> 9 GDP + YKL004W_M8_GNG_G2  (Golgi)

7655. YKL004W M8 GLNG Golgi N linked glycosylation III sec MPoLII complex (YKL004W_GLNG_Golgi_N_linked_glycosylation_III_sec_MPoLII_complex)
   30 GDP-alpha-D-mannose + YKL004W_M8_GNG_G2 -> 30 GDP + YKL004W_M8_GNG_G3  (Golgi)

7656. YKL004W M8 GLNG Golgi N linked glycosylation II sec Mnn1p Mnn2p Mnn5p complex (YKL004W_GLNG_Golgi_N_linked_glycosylation_II_sec_Mnn1p_Mnn2p_Mnn5p_complex)
   GDP-alpha-D-mannose + YKL004W_M8_GNG_G3 -> GDP + YKL004W_M8_GNG_G4  (Golgi)

7657. YKL004W_M8_GNG_G4 Mature (YKL004W_Mature)
   YKL004W_M8_GNG_G4 -> YKL004W_M8_GNG_G4_mature  (Golgi)

7658. YKL004W M8 GNG G4 mature transportFromGolgiToOthercompartment (YKL004W_transportFromGolgiToOthercompartment)
   YKL004W_M8_GNG_G4_mature -> YKL004W_folding  (Golgi)

7659. YKL008C_degradation_misfolding_c
   YKL008C_misfolding -> YKL008C_subunit  (cytoplasm)

7660. r_YKL008C_subunit_degradation
   543 H2O + 543 ATP + YKL008C_subunit -> 543 H+ + 543 phosphate + 13 L-glutamate + 13 L-methionine + 21 L-alanine + 11 L-glutamine + 543 ADP + 20 L-aspartate + 16 L-glycine + 23 L-arginine + 16 L-asparagine + 34 L-serine + 4 L-cysteine + 10 L-histidine + 33 L-isoleucine + 14 L-proline + 30 L-threonine + 10 L-tryptophan + 23 L-tyrosine + 43 L-leucine + 25 L-lysine + 35 L-phenylalanine + 25 L-valine  (cytoplasm)

7661. YKL008C M8 GLNG Golgi N linked glycosylation I sec Och1p complex (YKL008C_GLNG_Golgi_N_linked_glycosylation_I_sec_Och1p_complex)
   GDP-alpha-D-mannose + YKL008C_M8 -> GDP + YKL008C_M8_GNG_G1  (Golgi)

7662. YKL008C M8 GLNG Golgi N linked glycosylation II sec MPOLI complex (YKL008C_GLNG_Golgi_N_linked_glycosylation_II_sec_MPOLI_complex)
   9 GDP-alpha-D-mannose + YKL008C_M8_GNG_G1 -> 9 GDP + YKL008C_M8_GNG_G2  (Golgi)

7663. YKL008C M8 GLNG Golgi N linked glycosylation III sec MPoLII complex (YKL008C_GLNG_Golgi_N_linked_glycosylation_III_sec_MPoLII_complex)
   30 GDP-alpha-D-mannose + YKL008C_M8_GNG_G2 -> 30 GDP + YKL008C_M8_GNG_G3  (Golgi)

7664. YKL008C M8 GLNG Golgi N linked glycosylation II sec Mnn1p Mnn2p Mnn5p complex (YKL008C_GLNG_Golgi_N_linked_glycosylation_II_sec_Mnn1p_Mnn2p_Mnn5p_complex)
   GDP-alpha-D-mannose + YKL008C_M8_GNG_G3 -> GDP + YKL008C_M8_GNG_G4  (Golgi)

7665. YKL008C_M8_GNG_G4 Mature (YKL008C_Mature)
   YKL008C_M8_GNG_G4 -> YKL008C_M8_GNG_G4_mature  (Golgi)

7666. YKL016C folding into m (YKL016C_folding_m)
   YKL016C_peptide -> YKL016C_folding  (mitochondrion)

7667. YKL016C Misfolding (YKL016C_misfold_m)
   YKL016C_folding -> YKL016C_misfolding  (mitochondrion)

7668. YKL016C Misfolding (YKL016C_degradation_misfolding_m)
   YKL016C_misfolding -> YKL016C_subunit  (mitochondrion)

7669. YKL026C folding into m (YKL026C_folding_m)
   YKL026C_peptide -> YKL026C_folding  (mitochondrion)

7670. YKL026C Misfolding (YKL026C_misfold_m)
   YKL026C_folding -> YKL026C_misfolding  (mitochondrion)

7671. YKL026C Misfolding (YKL026C_degradation_misfolding_m)
   YKL026C_misfolding -> YKL026C_subunit  (mitochondrion)

7672. YKL029C folding into m (YKL029C_folding_m)
   YKL029C_peptide -> YKL029C_folding  (mitochondrion)

7673. YKL029C Misfolding (YKL029C_misfold_m)
   YKL029C_folding -> YKL029C_misfolding  (mitochondrion)

7674. YKL029C Misfolding (YKL029C_degradation_misfolding_m)
   YKL029C_misfolding -> YKL029C_subunit  (mitochondrion)

7675. YKL055C folding into m (YKL055C_folding_m)
   YKL055C_peptide -> YKL055C_folding  (mitochondrion)

7676. YKL055C Misfolding (YKL055C_misfold_m)
   YKL055C_folding -> YKL055C_misfolding  (mitochondrion)

7677. YKL055C Misfolding (YKL055C_degradation_misfolding_m)
   YKL055C_misfolding -> YKL055C_subunit  (mitochondrion)

7678. YKL080W ERAD misfold sec Kar2p complex (YKL080W_misfold_ERAD_sec_Kar2p_complex)
   10 H2O + 10 ATP + YKL080W -> 10 H+ + 10 phosphate + 10 ADP + YKL080W_misf  (endoplasmic reticulum)

7679. YKL080W_ERAD2B
   YKL080W_misf -> YKL080W_misf_G1  (endoplasmic reticulum)

7680. YKL080W_ER no real function3 (YKL080W_ERAD3B)
   YKL080W_misf_G1 -> YKL080W_misf_G2  (endoplasmic reticulum)

7681. YKL080W_ER no real function4 (YKL080W_ERAD4B)
   YKL080W_misf_G2 -> YKL080W_misf_G3  (endoplasmic reticulum)

7682. YKL080W_GPImisfoldII (YKL080W_ERAD5B)
   YKL080W_misf_G3 -> YKL080W_misf_G4  (endoplasmic reticulum)

7683. YKL080W_Survaliancecplx formation of misfoled protein_Yos9p_Hrd3p_Hrd1p_Usa1p_Der1p (YKL080W_ERADL_sec_Cue1p_Ubc6p_Ubc7p_Yos9p_Hrd1p_Hrd3p_Der1p_Usa1p_complex)
   YKL080W_misf_G4 -> YKL080W_misf_G5  (endoplasmic reticulum)

7684. YKL080W_cycle_accumulation
   YKL080W_misf -> YKL080W_misf2  (endoplasmic reticulum)

7685. YKL080W cycle accumulation sec acc kar2p complex (YKL080W_cycle_accumulation_sec_acc_Kar2p_complex)
   100 H2O + 100 ATP + YKL080W_misf2 -> 100 H+ + 100 phosphate + 100 ADP + YKL080W_misfolding_acc  (endoplasmic reticulum)

7686. YKL080W ERAD sec Dsk2p Rad23p Uba1p complex (YKL080W_ERAD7C_sec_Dsk2p_Rad23p_Uba1p_complex)
   YKL080W_misf_G6 -> YKL080W_misfolding  (cytoplasm)

7687. YKL080W_degradation_misfolding_c
   YKL080W_misfolding -> YKL080W_subunit  (cytoplasm)

7688. r_YKL080W_subunit_degradation
   509 H2O + 509 ATP + YKL080W_subunit -> 509 H+ + 509 phosphate + 28 L-glutamate + 5 L-methionine + 31 L-alanine + 13 L-glutamine + 509 ADP + 21 L-aspartate + 13 L-glycine + 12 L-arginine + 24 L-asparagine + 32 L-serine + L-cysteine + 7 L-histidine + 28 L-isoleucine + 16 L-proline + 22 L-threonine + 3 L-tryptophan + 14 L-tyrosine + 40 L-leucine + 34 L-lysine + 21 L-phenylalanine + 28 L-valine  (cytoplasm)

7689. YKL080W_s_COPII_normal_ERGL1A_sec_Sec12p_Sar1p_Sec23p_Sec24p_Erv29p_Bet1p_Bos1p_complex Pre budding complex forming for soluble proteins (YKL080W_COPII_normal_ERGL1A_sec_Sec12p_Sar1p_Sec23p_Sec24p_Erv29p_Bet1p_Bos1p_complex)
   H2O + GTP + YKL080W -> H+ + phosphate + GDP + YKL080W_COP_coated  (endoplasmic reticulum)

7690. YKL080W Mature (YKL080W_Mature)
   YKL080W -> YKL080W_mature  (Golgi)

7691. YKL085W folding into m (YKL085W_folding_m)
   YKL085W_peptide -> YKL085W_folding  (mitochondrion)

7692. YKL085W Misfolding (YKL085W_misfold_m)
   YKL085W_folding -> YKL085W_misfolding  (mitochondrion)

7693. YKL085W Misfolding (YKL085W_degradation_misfolding_m)
   YKL085W_misfolding -> YKL085W_subunit  (mitochondrion)

7694. YKL087C folding into m (YKL087C_folding_m)
   YKL087C_peptide -> YKL087C_folding  (mitochondrion)

7695. YKL087C Misfolding (YKL087C_misfold_m)
   YKL087C_folding -> YKL087C_misfolding  (mitochondrion)

7696. YKL087C Misfolding (YKL087C_degradation_misfolding_m)
   YKL087C_misfolding -> YKL087C_subunit  (mitochondrion)

7697. YKL094W ERAD misfold sec Kar2p complex (YKL094W_misfold_ERAD_sec_Kar2p_complex)
   8 H2O + 8 ATP + YKL094W -> 8 H+ + 8 phosphate + 8 ADP + YKL094W_misf  (endoplasmic reticulum)

7698. YKL094W_ERAD2B
   YKL094W_misf -> YKL094W_misf_G1  (endoplasmic reticulum)

7699. YKL094W_ER no real function3 (YKL094W_ERAD3B)
   YKL094W_misf_G1 -> YKL094W_misf_G2  (endoplasmic reticulum)

7700. YKL094W_ER no real function4 (YKL094W_ERAD4B)
   YKL094W_misf_G2 -> YKL094W_misf_G3  (endoplasmic reticulum)

7701. YKL094W_GPImisfoldII (YKL094W_ERAD5B)
   YKL094W_misf_G3 -> YKL094W_misf_G4  (endoplasmic reticulum)

7702. YKL094W_Survaliancecplx formation of misfoled protein_Yos9p_Hrd3p_Hrd1p_Usa1p_Der1p (YKL094W_ERADL_sec_Cue1p_Ubc6p_Ubc7p_Yos9p_Hrd1p_Hrd3p_Der1p_Usa1p_complex)
   YKL094W_misf_G4 -> YKL094W_misf_G5  (endoplasmic reticulum)

7703. YKL094W_cycle_accumulation
   YKL094W_misf -> YKL094W_misf2  (endoplasmic reticulum)

7704. YKL094W cycle accumulation sec acc kar2p complex (YKL094W_cycle_accumulation_sec_acc_Kar2p_complex)
   80 H2O + 80 ATP + YKL094W_misf2 -> 80 H+ + 80 phosphate + 80 ADP + YKL094W_misfolding_acc  (endoplasmic reticulum)

7705. YKL094W ERAD sec Dsk2p Rad23p Uba1p complex (YKL094W_ERAD7C_sec_Dsk2p_Rad23p_Uba1p_complex)
   YKL094W_misf_G6 -> YKL094W_misfolding  (cytoplasm)

7706. YKL094W_degradation_misfolding_c
   YKL094W_misfolding -> YKL094W_subunit  (cytoplasm)

7707. r_YKL094W_subunit_degradation
   406 H2O + 406 ATP + YKL094W_subunit -> 406 H+ + 406 phosphate + 15 L-glutamate + 11 L-methionine + 14 L-alanine + 13 L-glutamine + 406 ADP + 19 L-aspartate + 28 L-glycine + 11 L-arginine + 16 L-asparagine + 16 L-serine + 4 L-cysteine + 12 L-histidine + 19 L-isoleucine + 18 L-proline + 17 L-threonine + 3 L-tryptophan + 15 L-tyrosine + 24 L-leucine + 26 L-lysine + 19 L-phenylalanine + 14 L-valine  (cytoplasm)

7708. YKL094W_s_COPII_normal_ERGL1A_sec_Sec12p_Sar1p_Sec23p_Sec24p_Erv29p_Bet1p_Bos1p_complex Pre budding complex forming for soluble proteins (YKL094W_COPII_normal_ERGL1A_sec_Sec12p_Sar1p_Sec23p_Sec24p_Erv29p_Bet1p_Bos1p_complex)
   H2O + GTP + YKL094W -> H+ + phosphate + GDP + YKL094W_COP_coated  (endoplasmic reticulum)

7709. YKL094W Mature (YKL094W_Mature)
   YKL094W -> YKL094W_mature  (Golgi)

7710. YKL094W_mature_GLER3_final demand (YKL094W_GLER3_Final_demand)
   YKL094W_mature -> YKL094W_folding  (endoplasmic reticulum)

7711. YKL103C_degradation_misfolding_c
   YKL103C_misfolding -> YKL103C_subunit  (cytoplasm)

7712. r_YKL103C_subunit_degradation
   668 H2O + 668 ATP + YKL103C_subunit -> 668 H+ + 668 phosphate + 39 L-glutamate + 7 L-methionine + 31 L-alanine + 14 L-glutamine + 668 ADP + 31 L-aspartate + 44 L-glycine + 18 L-arginine + 28 L-asparagine + 33 L-serine + 5 L-cysteine + 14 L-histidine + 31 L-isoleucine + 24 L-proline + 28 L-threonine + 6 L-tryptophan + 15 L-tyrosine + 50 L-leucine + 38 L-lysine + 26 L-phenylalanine + 33 L-valine  (cytoplasm)

7713. YKL103C M8 GLNG Golgi N linked glycosylation I sec Och1p complex (YKL103C_GLNG_Golgi_N_linked_glycosylation_I_sec_Och1p_complex)
   3 GDP-alpha-D-mannose + YKL103C_M8 -> 3 GDP + YKL103C_M8_GNG_G1  (Golgi)

7714. YKL103C M8 GLNG Golgi N linked glycosylation II sec MPOLI complex (YKL103C_GLNG_Golgi_N_linked_glycosylation_II_sec_MPOLI_complex)
   27 GDP-alpha-D-mannose + YKL103C_M8_GNG_G1 -> 27 GDP + YKL103C_M8_GNG_G2  (Golgi)

7715. YKL103C M8 GLNG Golgi N linked glycosylation III sec MPoLII complex (YKL103C_GLNG_Golgi_N_linked_glycosylation_III_sec_MPoLII_complex)
   90 GDP-alpha-D-mannose + YKL103C_M8_GNG_G2 -> 90 GDP + YKL103C_M8_GNG_G3  (Golgi)

7716. YKL103C M8 GLNG Golgi N linked glycosylation II sec Mnn1p Mnn2p Mnn5p complex (YKL103C_GLNG_Golgi_N_linked_glycosylation_II_sec_Mnn1p_Mnn2p_Mnn5p_complex)
   3 GDP-alpha-D-mannose + YKL103C_M8_GNG_G3 -> 3 GDP + YKL103C_M8_GNG_G4  (Golgi)

7717. YKL103C_M8_GNG_G4 Mature (YKL103C_Mature)
   YKL103C_M8_GNG_G4 -> YKL103C_M8_GNG_G4_mature  (Golgi)

7718. YKL106W folding into m (YKL106W_folding_m)
   YKL106W_peptide -> YKL106W_folding  (mitochondrion)

7719. YKL106W Misfolding (YKL106W_misfold_m)
   YKL106W_folding -> YKL106W_misfolding  (mitochondrion)

7720. YKL106W Misfolding (YKL106W_degradation_misfolding_m)
   YKL106W_misfolding -> YKL106W_subunit  (mitochondrion)

7721. YKL120W folding into m (YKL120W_folding_m)
   YKL120W_peptide -> YKL120W_folding  (mitochondrion)

7722. YKL120W Misfolding (YKL120W_misfold_m)
   YKL120W_folding -> YKL120W_misfolding  (mitochondrion)

7723. YKL120W Misfolding (YKL120W_degradation_misfolding_m)
   YKL120W_misfolding -> YKL120W_subunit  (mitochondrion)

7724. YKL132C folding into m (YKL132C_folding_m)
   YKL132C_peptide -> YKL132C_folding  (mitochondrion)

7725. YKL132C Misfolding (YKL132C_misfold_m)
   YKL132C_folding -> YKL132C_misfolding  (mitochondrion)

7726. YKL132C Misfolding (YKL132C_degradation_misfolding_m)
   YKL132C_misfolding -> YKL132C_subunit  (mitochondrion)

7727. YKL141W folding into m (YKL141W_folding_m)
   YKL141W_peptide -> YKL141W_folding  (mitochondrion)

7728. YKL141W Misfolding (YKL141W_misfold_m)
   YKL141W_folding -> YKL141W_misfolding  (mitochondrion)

7729. YKL141W Misfolding (YKL141W_degradation_misfolding_m)
   YKL141W_misfolding -> YKL141W_subunit  (mitochondrion)

7730. YKL146W ERAD misfold sec Kar2p complex (YKL146W_misfold_ERAD_sec_Kar2p_complex)
   17 H2O + 17 ATP + YKL146W -> 17 H+ + 17 phosphate + 17 ADP + YKL146W_misf  (endoplasmic reticulum)

7731. YKL146W_ERAD2B
   YKL146W_misf -> YKL146W_misf_G1  (endoplasmic reticulum)

7732. YKL146W_ER no real function3 (YKL146W_ERAD3B)
   YKL146W_misf_G1 -> YKL146W_misf_G2  (endoplasmic reticulum)

7733. YKL146W_ER no real function4 (YKL146W_ERAD4B)
   YKL146W_misf_G2 -> YKL146W_misf_G3  (endoplasmic reticulum)

7734. YKL146W_GPImisfoldII (YKL146W_ERAD5B)
   YKL146W_misf_G3 -> YKL146W_misf_G4  (endoplasmic reticulum)

7735. YKL146W_Survaliancecplx formation of misfoled protein_Yos9p_Hrd3p_Hrd1p_Usa1p_Der1p (YKL146W_ERADL_sec_Cue1p_Ubc6p_Ubc7p_Yos9p_Hrd1p_Hrd3p_Der1p_Usa1p_complex)
   YKL146W_misf_G4 -> YKL146W_misf_G5  (endoplasmic reticulum)

7736. YKL146W_cycle_accumulation
   YKL146W_misf -> YKL146W_misf2  (endoplasmic reticulum)

7737. YKL146W cycle accumulation sec acc kar2p complex (YKL146W_cycle_accumulation_sec_acc_Kar2p_complex)
   170 H2O + 170 ATP + YKL146W_misf2 -> 170 H+ + 170 phosphate + 170 ADP + YKL146W_misfolding_acc  (endoplasmic reticulum)

7738. YKL146W ERAD sec Dsk2p Rad23p Uba1p complex (YKL146W_ERAD7C_sec_Dsk2p_Rad23p_Uba1p_complex)
   YKL146W_misf_G6 -> YKL146W_misfolding  (cytoplasm)

7739. YKL146W_degradation_misfolding_c
   YKL146W_misfolding -> YKL146W_subunit  (cytoplasm)

7740. r_YKL146W_subunit_degradation
   899 H2O + 899 ATP + YKL146W_subunit -> 899 H+ + 899 phosphate + 30 L-glutamate + 12 L-methionine + 54 L-alanine + 18 L-glutamine + 899 ADP + 19 L-aspartate + 50 L-glycine + 25 L-arginine + 41 L-asparagine + 78 L-serine + 9 L-cysteine + 18 L-histidine + 46 L-isoleucine + 36 L-proline + 39 L-threonine + 8 L-tryptophan + 23 L-tyrosine + 76 L-leucine + 31 L-lysine + 37 L-phenylalanine + 43 L-valine  (cytoplasm)

7741. YKL146W_COPII_TransM_ERGL1B_sec_Sec12p_Sar1p_Sec23p_Sec24p_Bet1p_Bos1p_complex Pre budding complex forming for soluble proteins (YKL146W_COPII_TransM_ERGL1B_sec_Sec12p_Sar1p_Sec23p_Sec24p_Bet1p_Bos1p_complex)
   H2O + GTP + YKL146W -> H+ + phosphate + GDP + YKL146W_COP_coated  (endoplasmic reticulum)

7742. YKL146W Mature (YKL146W_Mature)
   YKL146W -> YKL146W_mature  (Golgi)

7743. YKL148C folding into m (YKL148C_folding_m)
   YKL148C_peptide -> YKL148C_folding  (mitochondrion)

7744. YKL148C Misfolding (YKL148C_misfold_m)
   YKL148C_folding -> YKL148C_misfolding  (mitochondrion)

7745. YKL148C Misfolding (YKL148C_degradation_misfolding_m)
   YKL148C_misfolding -> YKL148C_subunit  (mitochondrion)

7746. YKL150W folding into m (YKL150W_folding_m)
   YKL150W_peptide -> YKL150W_folding  (mitochondrion)

7747. YKL150W Misfolding (YKL150W_misfold_m)
   YKL150W_folding -> YKL150W_misfolding  (mitochondrion)

7748. YKL150W Misfolding (YKL150W_degradation_misfolding_m)
   YKL150W_misfolding -> YKL150W_subunit  (mitochondrion)

7749. YKL165C_GPI_the luminal part of the protein is attached to a GPI anchor via a phosphoethanolaminethe luminal part of the protein is attached to a GPI anchor via a phosphoethanolamine_GPIR_complex (YKL165C_GPIRI_sec_GPIR_complex)
   6-O-2-O-((2-aminoethyl)phosphoryl)-alpha-D-mannosyl-(1-2)-{alpha-D-mannosyl-2-O-((2-aminoethyl)phosphoryl)-(1-2)-alpha-D-mannosyl-(1-6)-2-O-((2-aminoethyl)phosphoryl)-alpha-D-mannosyl-(1-4)-alpha-D-glucosaminyl}-O-acyl-1-phosphatidyl-1D-myo-inositol + YKL165C -> H2O + YKL165C_GPI_G1  (endoplasmic reticulum)

7750. YKL165C_GPI_removal of the unsaturated acyl chain at the sn-2 position of diacylglycerol to form lyso-GPI_Per1p (YKL165C_GPIRIII_sec_Per1p_complex)
   H2O + YKL165C_GPI_G2 -> oleate + YKL165C_GPI_G3  (endoplasmic reticulum)

7751. YKL165C_GPI_C26 saturated acyl chain is transferred to the sn-2 position_Gup1p (YKL165C_GPIRIV_sec_Gup1p_complex)
   hexacosanoyl-CoA + YKL165C_GPI_G3 -> H+ + coenzyme A + YKL165C_GPI_G4  (endoplasmic reticulum)

7752. YKL165C_degradation_misfolding_c
   YKL165C_misfolding -> YKL165C_subunit  (cytoplasm)

7753. r_YKL165C_subunit_degradation
   1167 H2O + 1167 ATP + YKL165C_subunit -> 1167 H+ + 1167 phosphate + 39 L-glutamate + 19 L-methionine + 42 L-alanine + 26 L-glutamine + 1167 ADP + 43 L-aspartate + 45 L-glycine + 29 L-arginine + 42 L-asparagine + 78 L-serine + 5 L-cysteine + 25 L-histidine + 88 L-isoleucine + 34 L-proline + 53 L-threonine + 16 L-tryptophan + 44 L-tyrosine + 103 L-leucine + 41 L-lysine + 75 L-phenylalanine + 52 L-valine  (cytoplasm)

7754. YKL165C GPI G6 M8 GLNG Golgi N linked glycosylation I sec Och1p complex (YKL165C_GLNG_Golgi_N_linked_glycosylation_I_sec_Och1p_complex)
   6 GDP-alpha-D-mannose + YKL165C_GPI_G6_M8 -> 6 GDP + YKL165C_GPI_G6_M8_GNG_G1  (Golgi)

7755. YKL165C GPI G6 M8 GLNG Golgi N linked glycosylation II sec MPOLI complex (YKL165C_GLNG_Golgi_N_linked_glycosylation_II_sec_MPOLI_complex)
   54 GDP-alpha-D-mannose + YKL165C_GPI_G6_M8_GNG_G1 -> 54 GDP + YKL165C_GPI_G6_M8_GNG_G2  (Golgi)

7756. YKL165C GPI G6 M8 GLNG Golgi N linked glycosylation III sec MPoLII complex (YKL165C_GLNG_Golgi_N_linked_glycosylation_III_sec_MPoLII_complex)
   180 GDP-alpha-D-mannose + YKL165C_GPI_G6_M8_GNG_G2 -> 180 GDP + YKL165C_GPI_G6_M8_GNG_G3  (Golgi)

7757. YKL165C GPI G6 M8 GLNG Golgi N linked glycosylation II sec Mnn1p Mnn2p Mnn5p complex (YKL165C_GLNG_Golgi_N_linked_glycosylation_II_sec_Mnn1p_Mnn2p_Mnn5p_complex)
   6 GDP-alpha-D-mannose + YKL165C_GPI_G6_M8_GNG_G3 -> 6 GDP + YKL165C_GPI_G6_M8_GNG_G4  (Golgi)

7758. YKL165C_GPI_G6_M8_GNG_G4 Mature (YKL165C_Mature)
   YKL165C_GPI_G6_M8_GNG_G4 -> YKL165C_GPI_G6_M8_GNG_G4_mature  (Golgi)

7759. YKL174C ERAD misfold sec Kar2p complex (YKL174C_misfold_ERAD_sec_Kar2p_complex)
   15 H2O + 15 ATP + YKL174C -> 15 H+ + 15 phosphate + 15 ADP + YKL174C_misf  (endoplasmic reticulum)

7760. YKL174C_ERAD2B
   YKL174C_misf -> YKL174C_misf_G1  (endoplasmic reticulum)

7761. YKL174C_ER no real function3 (YKL174C_ERAD3B)
   YKL174C_misf_G1 -> YKL174C_misf_G2  (endoplasmic reticulum)

7762. YKL174C_ER no real function4 (YKL174C_ERAD4B)
   YKL174C_misf_G2 -> YKL174C_misf_G3  (endoplasmic reticulum)

7763. YKL174C_GPImisfoldII (YKL174C_ERAD5B)
   YKL174C_misf_G3 -> YKL174C_misf_G4  (endoplasmic reticulum)

7764. YKL174C_Survaliancecplx formation of misfoled protein_Yos9p_Hrd3p_Hrd1p_Usa1p_Der1p (YKL174C_ERADL_sec_Cue1p_Ubc6p_Ubc7p_Yos9p_Hrd1p_Hrd3p_Der1p_Usa1p_complex)
   YKL174C_misf_G4 -> YKL174C_misf_G5  (endoplasmic reticulum)

7765. YKL174C_cycle_accumulation
   YKL174C_misf -> YKL174C_misf2  (endoplasmic reticulum)

7766. YKL174C cycle accumulation sec acc kar2p complex (YKL174C_cycle_accumulation_sec_acc_Kar2p_complex)
   150 H2O + 150 ATP + YKL174C_misf2 -> 150 H+ + 150 phosphate + 150 ADP + YKL174C_misfolding_acc  (endoplasmic reticulum)

7767. YKL174C ERAD sec Dsk2p Rad23p Uba1p complex (YKL174C_ERAD7C_sec_Dsk2p_Rad23p_Uba1p_complex)
   YKL174C_misf_G6 -> YKL174C_misfolding  (cytoplasm)

7768. YKL174C_degradation_misfolding_c
   YKL174C_misfolding -> YKL174C_subunit  (cytoplasm)

7769. r_YKL174C_subunit_degradation
   803 H2O + 803 ATP + YKL174C_subunit -> 803 H+ + 803 phosphate + 32 L-glutamate + 18 L-methionine + 33 L-alanine + 10 L-glutamine + 803 ADP + 27 L-aspartate + 34 L-glycine + 15 L-arginine + 32 L-asparagine + 54 L-serine + 8 L-cysteine + 13 L-histidine + 55 L-isoleucine + 24 L-proline + 34 L-threonine + 9 L-tryptophan + 21 L-tyrosine + 78 L-leucine + 26 L-lysine + 44 L-phenylalanine + 52 L-valine  (cytoplasm)

7770. YKL174C_COPII_TransM_ERGL1B_sec_Sec12p_Sar1p_Sec23p_Sec24p_Bet1p_Bos1p_complex Pre budding complex forming for soluble proteins (YKL174C_COPII_TransM_ERGL1B_sec_Sec12p_Sar1p_Sec23p_Sec24p_Bet1p_Bos1p_complex)
   H2O + GTP + YKL174C -> H+ + phosphate + GDP + YKL174C_COP_coated  (endoplasmic reticulum)

7771. YKL174C Mature (YKL174C_Mature)
   YKL174C -> YKL174C_mature  (Golgi)

7772. YKL188C_degradation_misfolding_c
   YKL188C_misfolding -> YKL188C_subunit  (cytoplasm)

7773. r_YKL188C_subunit_degradation
   1081 H2O + 1081 ATP + YKL188C_subunit -> 1081 H+ + 1081 phosphate + 56 L-glutamate + 14 L-methionine + 43 L-alanine + 30 L-glutamine + 1081 ADP + 44 L-aspartate + 35 L-glycine + 46 L-arginine + 56 L-asparagine + 77 L-serine + 11 L-cysteine + 15 L-histidine + 58 L-isoleucine + 27 L-proline + 46 L-threonine + 7 L-tryptophan + 22 L-tyrosine + 112 L-leucine + 66 L-lysine + 35 L-phenylalanine + 33 L-valine  (cytoplasm)

7774. YKL188C M8 GLNG Golgi N linked glycosylation I sec Och1p complex (YKL188C_GLNG_Golgi_N_linked_glycosylation_I_sec_Och1p_complex)
   12 GDP-alpha-D-mannose + YKL188C_M8 -> 12 GDP + YKL188C_M8_GNG_G1  (Golgi)

7775. YKL188C M8 GLNG Golgi N linked glycosylation II sec MPOLI complex (YKL188C_GLNG_Golgi_N_linked_glycosylation_II_sec_MPOLI_complex)
   108 GDP-alpha-D-mannose + YKL188C_M8_GNG_G1 -> 108 GDP + YKL188C_M8_GNG_G2  (Golgi)

7776. YKL188C M8 GLNG Golgi N linked glycosylation III sec MPoLII complex (YKL188C_GLNG_Golgi_N_linked_glycosylation_III_sec_MPoLII_complex)
   360 GDP-alpha-D-mannose + YKL188C_M8_GNG_G2 -> 360 GDP + YKL188C_M8_GNG_G3  (Golgi)

7777. YKL188C M8 GLNG Golgi N linked glycosylation II sec Mnn1p Mnn2p Mnn5p complex (YKL188C_GLNG_Golgi_N_linked_glycosylation_II_sec_Mnn1p_Mnn2p_Mnn5p_complex)
   12 GDP-alpha-D-mannose + YKL188C_M8_GNG_G3 -> 12 GDP + YKL188C_M8_GNG_G4  (Golgi)

7778. YKL188C_M8_GNG_G4 Mature (YKL188C_Mature)
   YKL188C_M8_GNG_G4 -> YKL188C_M8_GNG_G4_mature  (Golgi)

7779. YKL192C folding into m (YKL192C_folding_m)
   YKL192C_peptide -> YKL192C_folding  (mitochondrion)

7780. YKL192C Misfolding (YKL192C_misfold_m)
   YKL192C_folding -> YKL192C_misfolding  (mitochondrion)

7781. YKL192C Misfolding (YKL192C_degradation_misfolding_m)
   YKL192C_misfolding -> YKL192C_subunit  (mitochondrion)

7782. YKL194C folding into m (YKL194C_folding_m)
   YKL194C_peptide -> YKL194C_folding  (mitochondrion)

7783. YKL194C Misfolding (YKL194C_misfold_m)
   YKL194C_folding -> YKL194C_misfolding  (mitochondrion)

7784. YKL194C Misfolding (YKL194C_degradation_misfolding_m)
   YKL194C_misfolding -> YKL194C_subunit  (mitochondrion)

7785. YKL212W ERAD misfold sec Kar2p complex (YKL212W_misfold_ERAD_sec_Kar2p_complex)
   16 H2O + 16 ATP + YKL212W -> 16 H+ + 16 phosphate + 16 ADP + YKL212W_misf  (endoplasmic reticulum)

7786. YKL212W_ERAD2B
   YKL212W_misf -> YKL212W_misf_G1  (endoplasmic reticulum)

7787. YKL212W_ER no real function3 (YKL212W_ERAD3B)
   YKL212W_misf_G1 -> YKL212W_misf_G2  (endoplasmic reticulum)

7788. YKL212W_ER no real function4 (YKL212W_ERAD4B)
   YKL212W_misf_G2 -> YKL212W_misf_G3  (endoplasmic reticulum)

7789. YKL212W_GPImisfoldII (YKL212W_ERAD5B)
   YKL212W_misf_G3 -> YKL212W_misf_G4  (endoplasmic reticulum)

7790. YKL212W sec Cue1p Ubc6p Ubc7p Hrd1p Hrd3p Der1p complex (YKL212W_ERADM_sec_Cue1p_Ubc6p_Ubc7p_Hrd1p_Hrd3p_Der1p_complex)
   YKL212W_misf_G4 -> YKL212W_misf_G5  (endoplasmic reticulum)

7791. YKL212W_ERADM2_sec_Cue1p_Ubc6p_Ubc7p_Doa10p_complex
   YKL212W_misf_G4 -> YKL212W_misf_G5  (endoplasmic reticulum)

7792. YKL212W_cycle_accumulation
   YKL212W_misf -> YKL212W_misf2  (endoplasmic reticulum)